AGORA 1.03 Veillonella parvula Te3, DSM 2008: Reactions with no subsystem
Organism: Veillonella parvula Te3, DSM 2008
8 reactions and 14 genes.

reaction | equation | compartment | EC | gene rule | PMID
ATP synthase (four protons for one ATP) | ADP [cytosol] + 4 H+ [extracellular space] + phosphate [cytosol] -> ATP [cytosol] + H2O [cytosol] + 3 H+ [cytosol] | several | - | 479436.15.peg.1526 and 479436.15.peg.1524 and 479436.15.peg.1525 and 479436.15.peg.1521 and 479436.15.peg.1522 and 479436.15.peg.1523 and 479436.15.peg.1527 and 479436.15.peg.1520 | -
cytochrome oxidase bd (ubiquinol-8: 2 protons) | 2 H+ [cytosol] + 0.5 O2 [cytosol] + Ubiquinol-8 [cytosol] -> H2O [cytosol] + 2 H+ [extracellular space] + Ubiquinone-8 [cytosol] | several | - | (479436.15.peg.475 and 479436.15.peg.476) or (479436.15.peg.1691) or (479436.15.peg.477) | -
hydrogen:ferredoxin oxidoreductase | Reduced ferredoxin -> Oxidized ferredoxin + Hydrogen | cytosol | - | - | -
hydrogenase (ubiquinone-8: 2 protons) | Hydrogen [cytosol] + 2 H+ [cytosol] + Ubiquinone-8 [cytosol] -> 2 H+ [extracellular space] + Ubiquinol-8 [cytosol] | several | - | (479436.15.peg.1179 and 479436.15.peg.1180) or (479436.15.peg.475) | -
Hydrogenase (menaquinone8: 2 protons) | Hydrogen [cytosol] + 2 H+ [cytosol] + Menaquinone 8 [cytosol] -> 2 H+ [extracellular space] + Menaquinol 8 [cytosol] | several | - | 479436.15.peg.1179 and 479436.15.peg.1180 | -
cytochrome oxidase bd (menaquinol-8: 2 protons) | 2 H+ [cytosol] + Menaquinol 8 [cytosol] + 0.5 O2 [cytosol] -> H2O [cytosol] + 2 H+ [extracellular space] + Menaquinone 8 [cytosol] | several | - | 479436.15.peg.475 or 479436.15.peg.476 or 479436.15.peg.1691 | -
biomass205 | 0.0079397 10-Formyltetrahydrofolate + 0.0079397 2-Demethylmenaquinone 8 + 0.0079397 5-Methyltetrahydrofolate + 0.0079397 acyl carrier protein + 0.0018061 Peptidoglycan polymer (n subunits) + 0.0079397 Adenosylcobalamin + 0.0018061 Anteisoheptadecanoyllipoteichoic acid (n=24), linked, unsubstituted + 0.0018061 Anteisoheptadecanoyllipoteichoic acid (n=24), linked, N-acetyl-D-glucosamine + 0.0018061 Anteisoheptadecanoyllipoteichoic acid (n=24), linked, D-alanine substituted + 0.0018061 Anteisoheptadecanoyllipoteichoic acid (n=24), linked, glucose substituted + 0.26756 L-alanine + 0.0079397 S-Adenosyl-L-methionine + 0.1934 L-argininium(1+) + 0.14833 L-asparagine + 0.14833 L-aspartate(1-) + 41.2914 ATP + 0.0079397 calcium(2+) + 0.0079397 Chloride + 0.0085871 cardiolipin (tetraoctadecanoyl, n-C18:0) + 0.0085871 cardiolipin (14-methyl-hexadecanoyl, anteiso-C17) + 0.0085871 cardiolipin (15-methyl-hexadecanoyl, iso-C17) + 0.0079397 CoA + 0.0079397 Co2+ + 0.026124 CTP + 0.0079397 Cu2+ + 0.056954 L-cysteine + 0.013437 dATP + 0.013437 dCTP + 0.013437 dGTP + DNA replication + 0.013437 dTTP + 0.0079397 FAD + 0.0079397 Fe2+ + 0.0079397 Fe3+ + 0.26101 L-glutamine + 0.26101 L-glutamate(1-) + 0.40933 Glycine + 0.0018061 glycerol teichoic acid (n=45), linked, unsubstituted + 0.0018061 glycerol teichoic acid (n=45), linked, D-ala substituted + 0.0018061 glycerol teichoic acid (n=45), linked, glucose substituted + 0.0079397 Reduced glutathione + 0.042403 GTP + 37.16 H2O + 0.081948 L-histidine + 0.0018061 Isoheptadecanoyllipoteichoic acid (n=24), linked, unsubstituted + 0.0018061 Isoheptadecanoyllipoteichoic acid (n=24), linked, N-acetyl-D-glucosamine + 0.0018061 Isoheptadecanoyllipoteichoic acid (n=24), linked, D-alanine substituted + 0.0018061 Isoheptadecanoyllipoteichoic acid (n=24), linked, glucose substituted + 0.27043 L-isoleucine + 0.0079397 potassium + 0.34746 L-leucine + 0.3237 L-lysinium(1+) + 0.1135 L-methionine + 0.0079397 magnesium + 0.0079397 Mn2+ + 0.0079397 Menaquinone 8 + 0.0079397 NAD+ + 0.0079397 NADP+ + 0.0085871 phosphatidylethanolamine (dioctadecanoyl, n-C18:0) + 0.0085871 Phosphatidylethanolamine (14-methyl-hexadecanoyl, anteiso-C17) + 0.0085871 Phosphatidylethanolamine (15-methyl-hexadecanoyl, iso-C17) + 0.0085871 Phosphatidylglycerol (dioctadecanoyl, n-C18:0) + 0.0085871 Phosphatidylglycerol (14-methyl-hexadecanoyl, anteiso-C17) + 0.0085871 Phosphatidylglycerol (15-methyl-hexadecanoyl, iso-C17) + 0.17619 L-phenylalanine + 0.0079397 Protoheme + 0.16103 L-proline + Protein biosynthesis + 0.0079397 Putrescine + 0.0079397 Pyridoxal 5-phosphate + 0.0079397 Ubiquinone-8 + 0.0079397 Riboflavin + RNA transcription + 0.21675 L-serine + 0.0079397 Siroheme + 0.0079397 sulfate + 0.0079397 Spermidine + 0.0018061 Stearoyllipoteichoic acid (n=24), linked, unsubstituted + 0.0018061 Stearoyllipoteichoic acid (n=24), linked, N-acetyl-D-glucosamine + 0.0018061 Stearoyllipoteichoic acid (n=24), linked, D-alanine substituted + 0.0018061 Stearoyllipoteichoic acid (n=24), linked, glucose substituted + 0.0018061 minor teichoic acid (acetylgalactosamine glucose phosphate, n=30) + 0.0079397 5,6,7,8-Tetrahydrofolate + 0.0079397 Thiamine diphosphate + 0.18684 L-threonine + 0.054496 L-tryptophan + 0.11104 L-tyrosine + 0.0018061 Undecaprenyl diphosphate + 0.028225 UTP + 0.30772 L-valine + 0.0079397 Zinc -> 0.0072242 Peptidoglycan polymer (n-1 subunits) + 41.257 ADP + 0.0079397 apoprotein + Produced biomass + 0.0079397 Cobinamide + 0.0079397 5,6-Dimethylbenzimidazole + 41.257 H+ + 41.2491 phosphate + 0.18489 Diphosphate | cytosol | - | - | -
Hydrogenase (Demethylmenaquinone-8: 2 protons) | 2-Demethylmenaquinone 8 + Hydrogen -> 2-Demethylmenaquinol 8 | cytosol | 1.18.99.1 | 479436.15.peg.1179 and 479436.15.peg.1180 | -